Organism: Rattus norvegicus
Category: Metabolic

Description:
A triglyceride (TG, triacylglycerol, TAG, or triacylglyceride) is an ester derived from glycerol and three fatty acids. Triglycerides are the main constituents of body fat in humans and other animals, as well as vegetable fat. They are also present in the blood to enable the bidirectional transference of adipose fat and blood glucose from the liver, and are a major component of human skin oils (Wikipedia). De novo biosynthesis of triglycerides is also known as the phosphatidic acid pathway, and it is mainly associated with the liver and adipose tissue. All membrane-localized enzymes are coloured dark green in the image. First, dihydroxyacetone phosphate (or glycerone phosphate) from glycolysis is used by the cytosolic enzyme glycerol-3-phosphate dehydrogenase [NAD(+)] to synthesize sn-glycerol 3-phosphate. Second, the mitochondrial outer membrane enzyme glycerol-3-phosphate acyltransferase esterifies an acyl-group to the sn-1 position of sn-glycerol 3-phosphate to form 1-acyl-sn-glycerol 3-phosphate (lysophosphatidic acid or LPA). The next three steps are localized to the endoplasmic reticulum membrane. The enzyme 1-acyl-sn-glycerol-3-phosphate acyltransferase converts LPA into phosphatidic acid (1,2-diacyl-sn-glycerol 3-phosphate) by esterifying an acyl-group to the sn-2 position of the glycerol backbone. Next, magnesium-dependent phosphatidate phosphatase catalyzes the conversion of phosphatidic acid into diacylglycerol. Last, the enzyme diacylglycerol O-acyltransferase synthesizes triacylglycerol from diacylglycerol and a fatty acyl-CoA.

Reactions and transport:
1. NADH + Dihydroxyacetone phosphate + Hydrogen Ion => NAD + Glycerol 3-phosphate; catalysed by Glycerol-3-phosphate dehydrogenase [NAD(+)], cytoplasmic (Gpd1l)
2. Decanoyl-CoA + Glycerol 3-phosphate => Coenzyme A + LPA(10:0/0:0); catalysed by Glycerol-3-phosphate acyltransferase 2, mitochondrial (Gpat2)
3. Transport: LPA(10:0/0:0) [Mitochondrial Outer Membrane] => LPA(10:0/0:0) [Endoplasmic Reticulum Membrane]
4. Anteisopentadecanoyl-CoA + LPA(10:0/0:0) => Coenzyme A + PA(10:0/a-15:0); catalysed by 1-acylglycerol-3-phosphate O-acyltransferase 1
5. Water + PA(10:0/a-15:0) => DG(10:0/a-15:0/0:0) + Phosphate; catalysed by Lipin 2
6. DG(10:0/a-15:0/0:0) + Isopentadecanoyl-CoA => Coenzyme A + TG(10:0/a-15:0/i-15:0); catalysed by Diacylglycerol O-acyltransferase (Dgat1)

Linked pathways:
Glycolysis via Dihydroxyacetone phosphate

Proteins:
Glycerol-3-phosphate dehydrogenase [NAD(+)] (Gpd1l, D3ZAP9); Glycerol-3-phosphate acyltransferase 2, mitochondrial (Gpat2, D3ZI76); 1-acylglycerol-3-phosphate O-acyltransferase 1; Lipin 2; Diacylglycerol O-acyltransferase 1 (Dgat1, Q9ERM3)

Metabolites:
Anteisopentadecanoyl-CoA; Coenzyme A; DG(10:0/a-15:0/0:0); Decanoyl-CoA; Dihydroxyacetone phosphate; Glycerol 3-phosphate; Hydrogen Ion; Isopentadecanoyl-CoA; LPA(10:0/0:0); NAD; NADH; PA(10:0/a-15:0); Phosphate; TG(10:0/a-15:0/i-15:0); Water

Pathway: De Novo Triacylglycerol Biosynthesis TG(10:0/a-15:0/i-15:0) (SMP0105089, PW106130)